Degradation of aromatic compounds - Xanthomonas citri pv. citri NT17
KEGG pathway xcn01220
Organism: Xanthomonas citri pv. citri NT17 (Prokaryotes > Bacteria > other Gammaproteobacteria > Xanthomonas)
Projected from a reference pathway through KEGG orthologs, so not all of it need apply to this organism.
Class: Pathway map

Microorganisms are known to be capable of degrading diverse chemical substances including man-made chemicals in the environment that are mostly aromatic compounds. This diagram illustrates combination patterns of reaction modules for biodegradation of aromatic compounds, consisting of three main types of ring dihydroxylation modules, followed by meta- or ortho-cleavage modules, together with an optional preprocessing module for converting methyl group to carboxyl group on the aromatic ring.

Reactions:
* 2-Hydroxy-2,4-pentadienoate => 4-Hydroxy-2-oxopentanoate. 2-Hydroxy-2,4-pentadienoate + H2O <=> 4-Hydroxy-2-oxopentanoate (R02601, EC 4.2.1.80). Catalysed by 2-keto-4-pentenoate hydratase: J169_00274.
* trans-Cinnamate => cis-3-(3-Carboxyethenyl)-3,5-cyclohexadiene-1,2-diol. trans-Cinnamate + Oxygen + NADH + H+ <=> cis-3-(3-Carboxyethenyl)-3,5-cyclohexadiene-1,2-diol + NAD+ (R06783, EC 1.14.12.19). Catalysed by 3-phenylpropionate/trans-cinnamate dioxygenase ferredoxin component: J169_03123.
* p-Tolualdehyde => Toluate. p-Tolualdehyde + NADP+ + H2O <=> Toluate + NADPH + H+ (R05289, EC 1.2.1.28). Catalysed by benzaldehyde dehydrogenase (NAD): J169_00471.
* 2-Methylbenzaldehyde => o-Toluate. 2-Methylbenzaldehyde + NADP+ + H2O <=> o-Toluate + NADPH + H+ (R05663, EC 1.2.1.28). Catalysed by benzaldehyde dehydrogenase (NAD): J169_00471.
* 3-Methylbenzaldehyde => m-Methylbenzoate. 3-Methylbenzaldehyde + NADP+ + H2O <=> m-Methylbenzoate + NADPH + H+ (R05664, EC 1.2.1.28). Catalysed by benzaldehyde dehydrogenase (NAD): J169_00471.
* 2-Oxo-2,3-dihydrofuran-5-acetate => 3-Oxoadipate. 2-Oxo-2,3-dihydrofuran-5-acetate + H2O <=> 3-Oxoadipate (R02991, EC 3.1.1.24). Catalysed by 3-oxoadipate enol-lactonase: J169_00488.
* Benzaldehyde => Benzoate. Benzaldehyde + NAD+ + H2O <=> Benzoate + NADH + H+ (R01419, EC 1.2.1.28). Catalysed by benzaldehyde dehydrogenase (NAD): J169_00471.
* 3,4-Dihydroxybenzoate => 3-Carboxy-cis,cis-muconate. 3,4-Dihydroxybenzoate + Oxygen <=> 3-Carboxy-cis,cis-muconate (R01631, EC 1.13.11.3). Catalysed by protocatechuate 3,4-dioxygenase, alpha subunit: J169_00486; protocatechuate 3,4-dioxygenase, beta subunit: J169_00485.
* 3-Carboxy-cis,cis-muconate => 2-Carboxy-2,5-dihydro-5-oxofuran-2-acetate. 2-Carboxy-2,5-dihydro-5-oxofuran-2-acetate <=> 3-Carboxy-cis,cis-muconate (R03307, EC 5.5.1.2). Catalysed by 3-carboxy-cis,cis-muconate cycloisomerase: J169_00487.
* 2-Carboxy-2,5-dihydro-5-oxofuran-2-acetate => 2-Oxo-2,3-dihydrofuran-5-acetate. 2-Carboxy-2,5-dihydro-5-oxofuran-2-acetate <=> 2-Oxo-2,3-dihydrofuran-5-acetate + CO2 (R03470, EC 4.1.1.44). Catalysed by 4-carboxymuconolactone decarboxylase: J169_00489.
* 4-Hydroxybenzoate => 3,4-Dihydroxybenzoate. 4-Hydroxybenzoate + Oxygen + NADPH + H+ <=> 3,4-Dihydroxybenzoate + NADP+ + H2O (R01298, EC 1.14.13.2). Catalysed by p-hydroxybenzoate 3-monooxygenase: J169_00473.
* 3-Hydroxybenzaldehyde => 3-Hydroxybenzoate. 3-Hydroxybenzaldehyde + NAD+ + H2O <=> 3-Hydroxybenzoate + NADH + H+ (R07667, EC 1.2.1.28). Catalysed by benzaldehyde dehydrogenase (NAD): J169_00471.
* epsilon-Caprolactone => 6-Hydroxyhexanoic acid. epsilon-Caprolactone + H2O <=> 6-Hydroxyhexanoic acid (R03751, EC 3.1.1.17). Catalysed by gluconolactonase: J169_00666, J169_04426.
* Phenylpropanoate => cis-3-(Carboxy-ethyl)-3,5-cyclo-hexadiene-1,2-diol. Phenylpropanoate + Oxygen + NADH + H+ <=> cis-3-(Carboxy-ethyl)-3,5-cyclo-hexadiene-1,2-diol + NAD+ (R06782, EC 1.14.12.19). Catalysed by 3-phenylpropionate/trans-cinnamate dioxygenase ferredoxin component: J169_03123.
* 1-Hydroxymethylnaphthalene => 1-Naphthaldehyde. 1-Hydroxymethylnaphthalene + NAD+ <=> 1-Naphthaldehyde + NADH + H+ (R06917, EC 1.1.1.1). Catalysed by S-(hydroxymethyl)glutathione dehydrogenase / alcohol dehydrogenase: J169_00769, J169_00853.
* (2-Naphthyl)methanol => 2-Naphthaldehyde. (2-Naphthyl)methanol + NAD+ <=> 2-Naphthaldehyde + NADH + H+ (R06927, EC 1.1.1.1). Catalysed by S-(hydroxymethyl)glutathione dehydrogenase / alcohol dehydrogenase: J169_00769, J169_00853.
